Pathway: Protein export - Vibrio sp. HB236076
KEGG pathway vih03060
Organism: Vibrio sp. HB236076 (Prokaryotes > Bacteria > other Gammaproteobacteria > Vibrio)
Projected from a reference pathway through KEGG orthologs, so not all of it need apply to this organism.
Only part of this genome's gene assignments is listed here.
Class: Genetic Information Processing > Folding, sorting and degradation

Genes
- ffs (AB0763_08985): signal recognition particle 4.5S RNA [K01983]
- secA (AB0763_03500): preprotein translocase subunit SecA [K03070; EC 7.4.2.8]
- secB (AB0763_00915): preprotein translocase subunit SecB [K03071]
- secE (AB0763_12415): preprotein translocase subunit SecE [K03073]
- secF (AB0763_10670): preprotein translocase subunit SecF [K03074]
- secG (AB0763_10875): preprotein translocase subunit SecG [K03075]
- secY (AB0763_01320): preprotein translocase subunit SecY [K03076]
- lepB (AB0763_11385): signal peptidase I [K03100; EC 3.4.21.89]
- lspA (AB0763_03780): signal peptidase II [K03101; EC 3.4.23.36]
- ffh (AB0763_11150): signal recognition particle subunit SRP54 [K03106; EC 3.6.5.4]
- ftsY (AB0763_12680): fused signal recognition particle receptor [K03110]
- tatA (AB0763_00390): sec-independent protein translocase protein TatA [K03116]
- tatB (AB0763_00395): sec-independent protein translocase protein TatB [K03117]
- tatC (AB0763_00400): sec-independent protein translocase protein TatC [K03118]
- yajC (AB0763_10680): preprotein translocase subunit YajC [K03210]
- yidC (AB0763_13260): YidC/Oxa1 family membrane protein insertase [K03217]
